KBase model GCF_001420915.1: Histidine metabolism
Organism: Agarivorans gilvus
11 reactions and 11 genes.
The model file names no subsystems; reactions are grouped by the subsystem or pathway that their identifiers have in BiGG, VMH, KEGG or MetaCyc, so a group may be only a fragment of its pathway.

1. 5-Amino-2-oxopentanoate:2-oxoglutarate aminotransferase, EC 2.6.1.9
   2-Oxoglutarate + L-histidinol-phosphate ⇌ L-Glutamate + imidazole acetol-phosphate  (cytosol)
   Genes: AR383_RS03720
   KEGG R03243

2. 1-(5-phospho-D-ribosyl)-ATP:diphosphate phospho-alpha-D-ribosyl-transferase, EC 2.4.2.17
   ATP + PRPP → PPi + H+ + Phosphoribosyl-ATP  (cytosol)
   Genes: AR383_RS03710
   KEGG R01071

3. Phosphoribosyl-ATP pyrophosphohydrolase, EC 3.6.1.31
   H2O + Phosphoribosyl-ATP → PPi + 2 H+ + Phosphoribosyl-AMP  (cytosol)
   Genes: AR383_RS03745
   KEGG R04035

4. 1-(5-phospho-D-ribosyl)-AMP 1,6-hydrolase, EC 3.5.4.19
   H2O + Phosphoribosyl-AMP ⇌ phosphoribosylformiminoaicar-phosphate  (cytosol)
   Genes: AR383_RS03745
   KEGG R04037

5. N-(5'-Phospho-D-ribosylformimino)-5-amino-1- (5''-phospho-D-ribosyl)-4-imidazolecarboxamide ketol-isomerase, EC 5.3.1.16
   H+ + phosphoribosylformiminoaicar-phosphate ⇌ phosphoribulosylformimino-AICAR-phosphate  (cytosol)
   Genes: AR383_RS03735
   KEGG R04640

6. Imidazole-glycerol-3-phosphate synthase, EC 2.4.2.-, 4.1.3.-, 4.3.2.10
   L-Glutamine + phosphoribulosylformimino-AICAR-phosphate → L-Glutamate + 2 H+ + D-erythro-imidazol-glycerol-phosphate + AICAR  (cytosol)
   Genes: AR383_RS03740 and AR383_RS03730
   KEGG R04558

7. D-erythro-1-(Imidazol-4-yl)glycerol 3-phosphate hydro-lyase, EC 4.2.1.19
   D-erythro-imidazol-glycerol-phosphate → H2O + imidazole acetol-phosphate  (cytosol)
   Genes: AR383_RS03725
   KEGG R03457

8. L-Histidinol-phosphate phosphohydrolase, EC 3.1.3.15
   H2O + L-histidinol-phosphate → Phosphate + L-Histidinol  (cytosol)
   Genes: AR383_RS03725
   KEGG R03013

9. L-Histidinol:NAD+ oxidoreductase, EC 1.1.1.23
   NAD + L-Histidinol ⇌ NADH + H+ + L-Histidinal  (cytosol)
   Genes: AR383_RS03715
   KEGG R03012

10. L-Histidinal:NAD+ oxidoreductase, EC 1.1.1.23
   H2O + NAD + L-Histidinal → NADH + 2 H+ + L-Histidine  (cytosol)
   Genes: AR383_RS03715
   KEGG R01163

11. Imidazole acetaldehyde:NAD+ oxidoreductase, EC 1.2.1.3
   H2O + NAD + Imidazole acetaldehyde → NADH + 2 H+ + 4-Imidazoleacetate  (cytosol)
   Genes: AR383_RS09525 and AR383_RS05890 and AR383_RS10670
   KEGG R04065